A KEGG organism pathway
Organism: Vibrio sinaloensis (Prokaryotes > Bacteria > other Gammaproteobacteria > Vibrio)
Projected from a reference pathway through KEGG orthologs, so not all of it need apply to this organism.
Only part of this genome's gene assignments is listed here. (part 1 of 3)

Reaction sequence 1:
1. L-Glutamate <=> L-Glutamyl-tRNA(Glu). tRNA(Glu) + L-Glutamate + ATP <=> L-Glutamyl-tRNA(Glu) + Diphosphate + AMP (R05578, EC 6.1.1.17). Catalysed by glutamyl-tRNA synthetase: gltX (MTO69_03640).
2. L-Glutamyl-tRNA(Glu) <=> (S)-4-Amino-5-oxopentanoate. L-Glutamyl-tRNA(Glu) + NADPH + H+ <=> (S)-4-Amino-5-oxopentanoate + tRNA(Glu) + NADP+ (R04109, EC 1.2.1.70). Catalysed by glutamyl-tRNA reductase: hemA (MTO69_03890).
3. (S)-4-Amino-5-oxopentanoate <=> 5-Aminolevulinate. 5-Aminolevulinate <=> (S)-4-Amino-5-oxopentanoate (R02272, EC 5.4.3.8). Catalysed by glutamate-1-semialdehyde 2,1-aminomutase: hemL (MTO69_11210).
4. 5-Aminolevulinate <=> Porphobilinogen. 2 5-Aminolevulinate <=> Porphobilinogen + 2 H2O (R00036, EC 4.2.1.24). Catalysed by porphobilinogen synthase: hemB (MTO69_13280).
5. Porphobilinogen <=> Hydroxymethylbilane. 4 Porphobilinogen + H2O <=> Hydroxymethylbilane + 4 Ammonia (R00084, EC 2.5.1.61). Catalysed by hydroxymethylbilane synthase: hemC (MTO69_12955).
6. Hydroxymethylbilane <=> Uroporphyrinogen III. Hydroxymethylbilane <=> Uroporphyrinogen III + H2O (R03165, EC 4.2.1.75). Catalysed by uroporphyrinogen-III synthase: MTO69_12960.
7. Uroporphyrinogen III <=> Coproporphyrinogen III. Uroporphyrinogen III <=> Coproporphyrinogen III + 4 CO2 (R03197, EC 4.1.1.37). Catalysed by uroporphyrinogen decarboxylase: hemE (MTO69_01250).
8. Coproporphyrinogen III <=> Protoporphyrinogen IX. Coproporphyrinogen III + Oxygen <=> Protoporphyrinogen IX + 2 CO2 + 2 H2O (R03220, EC 1.3.3.3). Catalysed by coproporphyrinogen III oxidase: hemF (MTO69_00210). Alternatively: Coproporphyrinogen III + 2 S-Adenosyl-L-methionine <=> Protoporphyrinogen IX + 2 CO2 + 2 L-Methionine + 2 5'-Deoxyadenosine (R06895, EC 1.3.98.3). Catalysed by oxygen-independent coproporphyrinogen III oxidase: hemN (MTO69_13240).
9. Protoporphyrinogen IX <=> Protoporphyrin. Protoporphyrinogen IX + 3 Quinone <=> Protoporphyrin + 3 Hydroquinone (R09489, EC 1.3.5.3). Catalysed by menaquinone-dependent protoporphyrinogen oxidase: MTO69_06285, hemG (MTO69_13480).
10. Protoporphyrin <=> Heme. Protoporphyrin + Fe2+ <=> Heme + 2 H+ (R00310, EC 4.98.1.1). Catalysed by protoporphyrin/coproporphyrin ferrochelatase: hemH (MTO69_03610).

Reaction sequence 2:
1. Pyruvate <=> (S)-2-Acetolactate. (S)-2-Acetolactate + CO2 <=> 2 Pyruvate (R00226, EC 2.2.1.6). Catalysed by acetolactate synthase I/II/III large subunit: ilvG (MTO69_00105), MTO69_02140; acetolactate synthase I/III small subunit: ilvN (MTO69_02145); acetolactate synthase II small subunit: ilvM (MTO69_00100).
2. (S)-2-Acetolactate <=> 3-Hydroxy-3-methyl-2-oxobutanoic acid (R05071, EC 1.1.1.86). Catalysed by ketol-acid reductoisomerase: ilvC (MTO69_13230).
3. 3-Hydroxy-3-methyl-2-oxobutanoic acid <=> (R)-2,3-Dihydroxy-3-methylbutanoate. (R)-2,3-Dihydroxy-3-methylbutanoate + NADP+ <=> 3-Hydroxy-3-methyl-2-oxobutanoic acid + NADPH + H+ (R04440, EC 1.1.1.86). Catalysed by ketol-acid reductoisomerase: ilvC.
  Alternative to steps 2-3: (S)-2-Acetolactate => (R)-2,3-Dihydroxy-3-methylbutanoate. (R)-2,3-Dihydroxy-3-methylbutanoate + NADP+ <=> (S)-2-Acetolactate + NADPH + H+ (R04439, EC 1.1.1.86). Catalysed by ketol-acid reductoisomerase: ilvC.
4. (R)-2,3-Dihydroxy-3-methylbutanoate <=> 3-Methyl-2-oxobutanoic acid. (R)-2,3-Dihydroxy-3-methylbutanoate <=> 3-Methyl-2-oxobutanoic acid + H2O (R04441, EC 4.2.1.9). Catalysed by dihydroxy-acid dehydratase: ilvD (MTO69_00090).
5. 3-Methyl-2-oxobutanoic acid <=> L-Valine. L-Valine + 2-Oxoglutarate <=> 3-Methyl-2-oxobutanoic acid + L-Glutamate (R01214, EC 2.6.1.42). Catalysed by branched-chain amino acid aminotransferase: ilvE (MTO69_00095).
6. New starting compound: 2-Oxobutanoate <=> (S)-2-Aceto-2-hydroxybutanoate. Pyruvate + 2-Oxobutanoate <=> (S)-2-Aceto-2-hydroxybutanoate + CO2 (R08648, EC 2.2.1.6). Catalysed by acetolactate synthase I/II/III large subunit: ilvG, MTO69_02140; acetolactate synthase I/III small subunit: ilvN; acetolactate synthase II small subunit: ilvM.
7. (S)-2-Aceto-2-hydroxybutanoate <=> (R)-3-Hydroxy-3-methyl-2-oxopentanoate (R05069, EC 1.1.1.86). Catalysed by ketol-acid reductoisomerase: ilvC.
8. (R)-3-Hydroxy-3-methyl-2-oxopentanoate <=> (R)-2,3-Dihydroxy-3-methylpentanoate. (R)-2,3-Dihydroxy-3-methylpentanoate + NADP+ <=> (R)-3-Hydroxy-3-methyl-2-oxopentanoate + NADPH + H+ (R05068, EC 1.1.1.86). Catalysed by ketol-acid reductoisomerase: ilvC.
9. (R)-2,3-Dihydroxy-3-methylpentanoate <=> (S)-3-Methyl-2-oxopentanoic acid. (R)-2,3-Dihydroxy-3-methylpentanoate <=> (S)-3-Methyl-2-oxopentanoic acid + H2O (R05070, EC 4.2.1.9). Catalysed by dihydroxy-acid dehydratase: ilvD.
10. (S)-3-Methyl-2-oxopentanoic acid <=> L-Isoleucine. L-Isoleucine + 2-Oxoglutarate <=> (S)-3-Methyl-2-oxopentanoic acid + L-Glutamate (R02199, EC 2.6.1.42). Catalysed by branched-chain amino acid aminotransferase: ilvE.

Reaction sequence 3:
1. 5-Phospho-alpha-D-ribose 1-diphosphate <=> 1-(5-Phospho-D-ribosyl)-ATP. 1-(5-Phospho-D-ribosyl)-ATP + Diphosphate <=> ATP + 5-Phospho-alpha-D-ribose 1-diphosphate (R01071, EC 2.4.2.17). Catalysed by ATP phosphoribosyltransferase: hisG (MTO69_08185).
2. 1-(5-Phospho-D-ribosyl)-ATP <=> Phosphoribosyl-AMP. 1-(5-Phospho-D-ribosyl)-ATP + H2O <=> Phosphoribosyl-AMP + Diphosphate (R04035, EC 3.6.1.31). Catalysed by phosphoribosyl-AMP cyclohydrolase / phosphoribosyl-ATP pyrophosphohydrolase: hisIE (MTO69_08150).
3. Phosphoribosyl-AMP <=> 5-(5-Phospho-D-ribosylaminoformimino)-1-(5-phosphoribosyl)-imidazole-4-carboxamide. Phosphoribosyl-AMP + H2O <=> 5-(5-Phospho-D-ribosylaminoformimino)-1-(5-phosphoribosyl)-imidazole-4-carboxamide (R04037, EC 3.5.4.19). Catalysed by phosphoribosyl-AMP cyclohydrolase / phosphoribosyl-ATP pyrophosphohydrolase: hisIE.
4. 5-(5-Phospho-D-ribosylaminoformimino)-1-(5-phosphoribosyl)-imidazole-4-carboxamide <=> N-(5'-Phospho-D-1'-ribulosylformimino)-5-amino-1-(5''-phospho-D-ribosyl)-4-imidazolecarboxamide (R04640, EC 5.3.1.16). Catalysed by phosphoribosylformimino-5-aminoimidazole carboxamide ribotide isomerase: hisA (MTO69_08160).
5. N-(5'-Phospho-D-1'-ribulosylformimino)-5-amino-1-(5''-phospho-D-ribosyl)-4-imidazolecarboxamide <=> D-erythro-1-(Imidazol-4-yl)glycerol 3-phosphate. N-(5'-Phospho-D-1'-ribulosylformimino)-5-amino-1-(5''-phospho-D-ribosyl)-4-imidazolecarboxamide + L-Glutamine <=> D-erythro-1-(Imidazol-4-yl)glycerol 3-phosphate + 1-(5'-Phosphoribosyl)-5-amino-4-imidazolecarboxamide + L-Glutamate (R04558, EC 4.3.2.10). Catalysed by imidazole glycerol-phosphate synthase subunit HisF: hisF (MTO69_08155); imidazole glycerol-phosphate synthase subunit HisH: hisH (MTO69_08165).
6. D-erythro-1-(Imidazol-4-yl)glycerol 3-phosphate <=> 3-(Imidazol-4-yl)-2-oxopropyl phosphate. D-erythro-1-(Imidazol-4-yl)glycerol 3-phosphate <=> 3-(Imidazol-4-yl)-2-oxopropyl phosphate + H2O (R03457, EC 4.2.1.19). Catalysed by imidazoleglycerol-phosphate dehydratase / histidinol-phosphatase: hisB (MTO69_08170).
7. 3-(Imidazol-4-yl)-2-oxopropyl phosphate <=> L-Histidinol phosphate. L-Histidinol phosphate + 2-Oxoglutarate <=> 3-(Imidazol-4-yl)-2-oxopropyl phosphate + L-Glutamate (R03243, EC 2.6.1.9). Catalysed by histidinol-phosphate aminotransferase: hisC (MTO69_08175), hisC (MTO69_17425).
8. L-Histidinol phosphate <=> L-Histidinol. L-Histidinol phosphate + H2O <=> L-Histidinol + Orthophosphate (R03013, EC 3.1.3.15). Catalysed by imidazoleglycerol-phosphate dehydratase / histidinol-phosphatase: hisB.
9. L-Histidinol <=> L-Histidinal. L-Histidinol + NAD+ <=> L-Histidinal + NADH + H+ (R03012, EC 1.1.1.23). Catalysed by histidinol dehydrogenase: hisD (MTO69_08180).
10. L-Histidinal <=> L-Histidine. L-Histidinal + H2O + NAD+ <=> L-Histidine + NADH + H+ (R01163, EC 1.1.1.23). Catalysed by histidinol dehydrogenase: hisD.

Reaction sequence 4:
1. GTP <=> 2,5-Diamino-6-(5-phospho-D-ribosylamino)pyrimidin-4(3H)-one. GTP + 4 H2O <=> Formate + 2,5-Diamino-6-(5-phospho-D-ribosylamino)pyrimidin-4(3H)-one + 2 Orthophosphate (R00425, EC 3.5.4.25). Catalysed by GTP cyclohydrolase II: MTO69_05710; 3,4-dihydroxy 2-butanone 4-phosphate synthase / GTP cyclohydrolase II: ribBA (MTO69_03075).
2. 2,5-Diamino-6-(5-phospho-D-ribosylamino)pyrimidin-4(3H)-one <=> 5-Amino-6-(5'-phosphoribosylamino)uracil. 2,5-Diamino-6-(5-phospho-D-ribosylamino)pyrimidin-4(3H)-one + H2O <=> 5-Amino-6-(5'-phosphoribosylamino)uracil + Ammonia (R03459, EC 3.5.4.26). Catalysed by diaminohydroxyphosphoribosylaminopyrimidine deaminase / 5-amino-6-(5-phosphoribosylamino)uracil reductase: ribD (MTO69_03065).
3. 5-Amino-6-(5'-phosphoribosylamino)uracil <=> 5-Amino-6-(5'-phospho-D-ribitylamino)uracil. 5-Amino-6-(5'-phospho-D-ribitylamino)uracil + NADP+ <=> 5-Amino-6-(5'-phosphoribosylamino)uracil + NADPH + H+ (R03458, EC 1.1.1.193). Catalysed by diaminohydroxyphosphoribosylaminopyrimidine deaminase / 5-amino-6-(5-phosphoribosylamino)uracil reductase: ribD.
4. 5-Amino-6-(5'-phospho-D-ribitylamino)uracil <=> 5-Amino-6-(1-D-ribitylamino)uracil. 5-Amino-6-(5'-phospho-D-ribitylamino)uracil + H2O <=> 5-Amino-6-(1-D-ribitylamino)uracil + Orthophosphate (R07280, EC 3.1.3.104). Catalysed by FMN hydrolase / 5-amino-6-(5-phospho-D-ribitylamino)uracil phosphatase: yigB (MTO69_12915).
5. New starting compound: D-Ribulose 5-phosphate <=> L-3,4-Dihydroxybutan-2-one 4-phosphate. D-Ribulose 5-phosphate <=> L-3,4-Dihydroxybutan-2-one 4-phosphate + Formate (R07281, EC 4.1.99.12). Catalysed by 3,4-dihydroxy 2-butanone 4-phosphate synthase: ribB (MTO69_16120); 3,4-dihydroxy 2-butanone 4-phosphate synthase / GTP cyclohydrolase II: ribBA.
6. 5-Amino-6-(1-D-ribitylamino)uracil + L-3,4-Dihydroxybutan-2-one 4-phosphate <=> 6,7-Dimethyl-8-(D-ribityl)lumazine. 5-Amino-6-(1-D-ribitylamino)uracil + L-3,4-Dihydroxybutan-2-one 4-phosphate <=> 6,7-Dimethyl-8-(D-ribityl)lumazine + 2 H2O + Orthophosphate (R04457, EC 2.5.1.78). Catalysed by 6,7-dimethyl-8-ribityllumazine synthase: ribE (MTO69_03080).
7. 6,7-Dimethyl-8-(D-ribityl)lumazine <=> Riboflavin. 2 6,7-Dimethyl-8-(D-ribityl)lumazine <=> Riboflavin + 5-Amino-6-(1-D-ribitylamino)uracil (R00066, EC 2.5.1.9). Catalysed by riboflavin synthase: MTO69_03070, MTO69_06715.
8. Riboflavin <=> FMN. ATP + Riboflavin <=> ADP + FMN (R00549, EC 2.7.1.26). Catalysed by riboflavin kinase / FMN adenylyltransferase: ribF (MTO69_11010).
9. FMN <=> FAD. ATP + FMN <=> Diphosphate + FAD (R00161, EC 2.7.7.2). Catalysed by riboflavin kinase / FMN adenylyltransferase: ribF.

Reaction sequence 5:
1. Chorismate <=> Isochorismate (R01717, EC 5.4.4.2). Catalysed by menaquinone-specific isochorismate synthase: MTO69_04780.
2. Isochorismate <=> 2-Succinyl-5-enolpyruvyl-6-hydroxy-3-cyclohexene-1-carboxylate. Isochorismate + 2-Oxoglutarate <=> 2-Succinyl-5-enolpyruvyl-6-hydroxy-3-cyclohexene-1-carboxylate + CO2 (R08165, EC 2.2.1.9). Catalysed by 2-succinyl-5-enolpyruvyl-6-hydroxy-3-cyclohexene-1-carboxylate synthase: menD (MTO69_04785).
3. 2-Succinyl-5-enolpyruvyl-6-hydroxy-3-cyclohexene-1-carboxylate <=> (1R,6R)-6-Hydroxy-2-succinylcyclohexa-2,4-diene-1-carboxylate. 2-Succinyl-5-enolpyruvyl-6-hydroxy-3-cyclohexene-1-carboxylate <=> (1R,6R)-6-Hydroxy-2-succinylcyclohexa-2,4-diene-1-carboxylate + Pyruvate (R08166, EC 4.2.99.20). Catalysed by 2-succinyl-6-hydroxy-2,4-cyclohexadiene-1-carboxylate synthase: menH (MTO69_04790).
4. (1R,6R)-6-Hydroxy-2-succinylcyclohexa-2,4-diene-1-carboxylate <=> 2-Succinylbenzoate. 2-Succinylbenzoate + H2O <=> (1R,6R)-6-Hydroxy-2-succinylcyclohexa-2,4-diene-1-carboxylate (R04031, EC 4.2.1.113). Catalysed by o-succinylbenzoate synthase: menC (MTO69_04800).
5. 2-Succinylbenzoate <=> 2-Succinylbenzoyl-CoA. ATP + 2-Succinylbenzoate + CoA <=> AMP + Diphosphate + 2-Succinylbenzoyl-CoA (R04030, EC 6.2.1.26). Catalysed by o-succinylbenzoate---CoA ligase: menE (MTO69_04805).
6. 2-Succinylbenzoyl-CoA <=> 1,4-Dihydroxy-2-naphthoyl-CoA. 2-Succinylbenzoyl-CoA <=> 1,4-Dihydroxy-2-naphthoyl-CoA + H2O (R07263, EC 4.1.3.36). Catalysed by naphthoate synthase: menB (MTO69_04795).
7. 1,4-Dihydroxy-2-naphthoyl-CoA <=> 1,4-Dihydroxy-2-naphthoate. 1,4-Dihydroxy-2-naphthoyl-CoA + H2O <=> 1,4-Dihydroxy-2-naphthoate + CoA (R07262, EC 3.1.2.28). Catalysed by 1,4-dihydroxy-2-naphthoyl-CoA hydrolase: MTO69_14070.
8. 1,4-Dihydroxy-2-naphthoate + all-trans-Polyprenyl diphosphate <=> Demethylmenaquinol. all-trans-Polyprenyl diphosphate + 1,4-Dihydroxy-2-naphthoate <=> Demethylmenaquinol + Diphosphate + CO2 (R10757, EC 2.5.1.74). Catalysed by 1,4-dihydroxy-2-naphthoate polyprenyltransferase: MTO69_01140.
9. Demethylmenaquinol <=> Menaquinol. Demethylmenaquinol + S-Adenosyl-L-methionine <=> Menaquinol + S-Adenosyl-L-homocysteine (R09736, EC 2.1.1.163). Catalysed by demethylmenaquinone methyltransferase / 2-methoxy-6-polyprenyl-1,4-benzoquinol methylase: ubiE (MTO69_13315).

Reaction sequence 6:
1. Chorismate <=> 4-Hydroxybenzoate. 4-Hydroxybenzoate + Pyruvate <=> Chorismate (R01302, EC 4.1.3.40). Catalysed by chorismate lyase: MTO69_12775.
2. 4-Hydroxybenzoate + all-trans-Polyprenyl diphosphate <=> 4-Hydroxy-3-polyprenylbenzoate. all-trans-Polyprenyl diphosphate + 4-Hydroxybenzoate <=> 4-Hydroxy-3-polyprenylbenzoate + Diphosphate (R05000, EC 2.5.1.39). Catalysed by 4-hydroxybenzoate polyprenyltransferase: ubiA (MTO69_12770).
3. 4-Hydroxy-3-polyprenylbenzoate <=> 2-Polyprenylphenol. 2-Polyprenylphenol + CO2 <=> 4-Hydroxy-3-polyprenylbenzoate (R04985, EC 4.1.1.98). Catalysed by 4-hydroxy-3-polyprenylbenzoate decarboxylase: ubiD (MTO69_13045); flavin prenyltransferase: MTO69_01590.
4. 2-Polyprenylphenol <=> 2-Polyprenyl-6-hydroxyphenol. 2-Polyprenylphenol + NADPH + H+ + Oxygen <=> 2-Polyprenyl-6-hydroxyphenol + NADP+ + H2O (R08768, EC 1.14.13.240). Catalysed by 2-polyprenylphenol 6-hydroxylase: MTO69_02185.
5. 2-Polyprenyl-6-hydroxyphenol <=> 2-Polyprenyl-6-methoxyphenol. 2-Polyprenyl-6-hydroxyphenol + S-Adenosyl-L-methionine <=> 2-Polyprenyl-6-methoxyphenol + S-Adenosyl-L-homocysteine (R08769, EC 2.1.1.222). Catalysed by 2-polyprenyl-6-hydroxyphenyl methylase / 3-demethylubiquinone-9 3-methyltransferase: ubiG (MTO69_06025).
6. 2-Polyprenyl-6-methoxyphenol <=> 2-Methoxy-6-all-trans-polyprenyl-1,4-benzoquinol. 2-Polyprenyl-6-methoxyphenol + Oxygen <=> 2-Methoxy-6-all-trans-polyprenyl-1,4-benzoquinol + H2O (R12658, EC 1.14.13.-). Catalysed by 2-octaprenyl-6-methoxyphenol hydroxylase: ubiH (MTO69_02180).
7. 2-Methoxy-6-all-trans-polyprenyl-1,4-benzoquinol <=> 5-Methoxy-2-methyl-3-(all-trans-polyprenyl)benzene-1,4-diol. S-Adenosyl-L-methionine + 2-Methoxy-6-all-trans-polyprenyl-1,4-benzoquinol <=> S-Adenosyl-L-homocysteine + 5-Methoxy-2-methyl-3-(all-trans-polyprenyl)benzene-1,4-diol (R09737, EC 2.1.1.201). Catalysed by demethylmenaquinone methyltransferase / 2-methoxy-6-polyprenyl-1,4-benzoquinol methylase: ubiE.
8. 5-Methoxy-2-methyl-3-(all-trans-polyprenyl)benzene-1,4-diol <=> 3-Demethylubiquinol. 5-Methoxy-2-methyl-3-(all-trans-polyprenyl)benzene-1,4-diol + Reduced acceptor + Oxygen <=> 3-Demethylubiquinol + Acceptor + H2O (R12067, EC 1.14.99.60). Catalysed by 3-demethoxyubiquinol 3-hydroxylase: MTO69_03475.
9. 3-Demethylubiquinol <=> Ubiquinol. S-Adenosyl-L-methionine + 3-Demethylubiquinol <=> S-Adenosyl-L-homocysteine + Ubiquinol (R12657, EC 2.1.1.64). Catalysed by 2-polyprenyl-6-hydroxyphenyl methylase / 3-demethylubiquinone-9 3-methyltransferase: ubiG.

Reaction sequence 7:
1. Phosphoenolpyruvate + D-Erythrose 4-phosphate <=> 2-Dehydro-3-deoxy-D-arabino-heptonate 7-phosphate. Phosphoenolpyruvate + D-Erythrose 4-phosphate + H2O <=> 2-Dehydro-3-deoxy-D-arabino-heptonate 7-phosphate + Orthophosphate (R01826, EC 2.5.1.54). Catalysed by 3-deoxy-7-phosphoheptulonate synthase: MTO69_07120, MTO69_10950, aroG (MTO69_17545).
2. 2-Dehydro-3-deoxy-D-arabino-heptonate 7-phosphate <=> 3-Dehydroquinate. 2-Dehydro-3-deoxy-D-arabino-heptonate 7-phosphate <=> 3-Dehydroquinate + Orthophosphate (R03083, EC 4.2.3.4). Catalysed by 3-dehydroquinate synthase: aroB (MTO69_01055).
3. 3-Dehydroquinate <=> 3-Dehydroshikimate. 3-Dehydroquinate <=> 3-Dehydroshikimate + H2O (R03084, EC 4.2.1.10). Catalysed by 3-dehydroquinate dehydratase II: aroQ (MTO69_00940).
4. 3-Dehydroshikimate <=> Shikimate. Shikimate + NADP+ <=> 3-Dehydroshikimate + NADPH + H+ (R02413, EC 1.1.1.25). Catalysed by shikimate dehydrogenase: aroE (MTO69_00215).
5. Shikimate <=> Shikimate 3-phosphate. ATP + Shikimate <=> ADP + Shikimate 3-phosphate (R02412, EC 2.7.1.71). Catalysed by shikimate kinase: aroK (MTO69_01050).
6. Shikimate 3-phosphate <=> 5-O-(1-Carboxyvinyl)-3-phosphoshikimate. Phosphoenolpyruvate + Shikimate 3-phosphate <=> Orthophosphate + 5-O-(1-Carboxyvinyl)-3-phosphoshikimate (R03460, EC 2.5.1.19). Catalysed by 3-phosphoshikimate 1-carboxyvinyltransferase: aroA (MTO69_08835).
7. 5-O-(1-Carboxyvinyl)-3-phosphoshikimate <=> Chorismate. 5-O-(1-Carboxyvinyl)-3-phosphoshikimate <=> Chorismate + Orthophosphate (R01714, EC 4.2.3.5). Catalysed by chorismate synthase: aroC (MTO69_09370).

Reaction sequence 8:
1. Chorismate <=> Anthranilate. Chorismate + Ammonia <=> Anthranilate + Pyruvate + H2O (R00985, EC 4.1.3.27). Catalysed by anthranilate synthase component I: MTO69_05500; anthranilate synthase component II: MTO69_05495. Alternatively: Chorismate + L-Glutamine <=> Anthranilate + Pyruvate + L-Glutamate (R00986, EC 4.1.3.27). Catalysed by anthranilate synthase component I: MTO69_05500; anthranilate synthase component II: MTO69_05495.
2. Anthranilate <=> N-(5-Phospho-D-ribosyl)anthranilate. N-(5-Phospho-D-ribosyl)anthranilate + Diphosphate <=> Anthranilate + 5-Phospho-alpha-D-ribose 1-diphosphate (R01073, EC 2.4.2.18). Catalysed by anthranilate phosphoribosyltransferase: trpD (MTO69_05490).
3. N-(5-Phospho-D-ribosyl)anthranilate <=> 1-(2-Carboxyphenylamino)-1-deoxy-D-ribulose 5-phosphate (R03509, EC 5.3.1.24). Catalysed by indole-3-glycerol phosphate synthase / phosphoribosylanthranilate isomerase: trpCF (MTO69_05485).
4. 1-(2-Carboxyphenylamino)-1-deoxy-D-ribulose 5-phosphate <=> Indoleglycerol phosphate. 1-(2-Carboxyphenylamino)-1-deoxy-D-ribulose 5-phosphate <=> Indoleglycerol phosphate + CO2 + H2O (R03508, EC 4.1.1.48). Catalysed by indole-3-glycerol phosphate synthase / phosphoribosylanthranilate isomerase: trpCF.
5. Indoleglycerol phosphate <=> L-Tryptophan. L-Serine + Indoleglycerol phosphate <=> L-Tryptophan + D-Glyceraldehyde 3-phosphate + H2O (R02722, EC 4.2.1.20). Catalysed by tryptophan synthase alpha chain: trpA (MTO69_05475); tryptophan synthase beta chain: trpB (MTO69_05480).

Reaction sequence 9:
1. Acetyl-CoA + Oxaloacetate <=> Citrate. Citrate + CoA <=> Acetyl-CoA + H2O + Oxaloacetate (R00351, EC 2.3.3.1, 2.3.3.5). Catalysed by citrate synthase: MTO69_09745; 2-methylcitrate synthase: prpC (MTO69_07240).
2. Citrate <=> cis-Aconitate. Citrate <=> cis-Aconitate + H2O (R01325, EC 4.2.1.3). Catalysed by aconitate hydratase 2 / 2-methylisocitrate dehydratase: acnB (MTO69_11310).
3. cis-Aconitate <=> Isocitrate. Isocitrate <=> cis-Aconitate + H2O (R01900, EC 4.2.1.3). Catalysed by aconitate hydratase 2 / 2-methylisocitrate dehydratase: acnB.
4. Isocitrate <=> Glyoxylate. Isocitrate <=> Succinate + Glyoxylate (R00479, EC 4.1.3.1). Catalysed by isocitrate/methylisocitrate lyase: aceA (MTO69_10515).
5. Acetyl-CoA + Glyoxylate <=> (S)-Malate. (S)-Malate + CoA <=> Acetyl-CoA + H2O + Glyoxylate (R00472, EC 2.3.3.9). Catalysed by malate synthase: aceB (MTO69_10520).
6. (S)-Malate <=> Oxaloacetate. (S)-Malate + NAD+ <=> Oxaloacetate + NADH + H+ (R00342, EC 1.1.1.37). Catalysed by malate dehydrogenase: mdh (MTO69_01825).

Reaction sequence 10:
1. L-Aspartate <=> 4-Phospho-L-aspartate. ATP + L-Aspartate <=> ADP + 4-Phospho-L-aspartate (R00480, EC 2.7.2.4). Catalysed by aspartate kinase: lysC (MTO69_01625), MTO69_01935, MTO69_08125; bifunctional aspartokinase / homoserine dehydrogenase 1: thrA (MTO69_02380); bifunctional aspartokinase / homoserine dehydrogenase 2: MTO69_12630.
2. 4-Phospho-L-aspartate <=> L-Aspartate 4-semialdehyde. L-Aspartate 4-semialdehyde + Orthophosphate + NADP+ <=> 4-Phospho-L-aspartate + NADPH + H+ (R02291, EC 1.2.1.11). Catalysed by aspartate-semialdehyde dehydrogenase: asd (MTO69_04255), MTO69_09325.
3. L-Aspartate 4-semialdehyde <=> L-Homoserine. L-Homoserine + NAD+ <=> L-Aspartate 4-semialdehyde + NADH + H+ (R01773, EC 1.1.1.3). Catalysed by bifunctional aspartokinase / homoserine dehydrogenase 1: thrA; bifunctional aspartokinase / homoserine dehydrogenase 2: MTO69_12630. Alternatively: L-Homoserine + NADP+ <=> L-Aspartate 4-semialdehyde + NADPH + H+ (R01775, EC 1.1.1.3). Catalysed by bifunctional aspartokinase / homoserine dehydrogenase 1: thrA; bifunctional aspartokinase / homoserine dehydrogenase 2: MTO69_12630.
4. L-Homoserine <=> O-Phospho-L-homoserine. ATP + L-Homoserine <=> ADP + O-Phospho-L-homoserine (R01771, EC 2.7.1.39). Catalysed by homoserine kinase: thrB (MTO69_02385).
5. O-Phospho-L-homoserine <=> L-Threonine. O-Phospho-L-homoserine + H2O <=> L-Threonine + Orthophosphate (R01466, EC 4.2.3.1). Catalysed by threonine synthase: thrC (MTO69_02390).

Reaction sequence 11:
1. 3-Methyl-2-oxobutanoic acid + Acetyl-CoA <=> alpha-Isopropylmalate. alpha-Isopropylmalate + CoA <=> Acetyl-CoA + 3-Methyl-2-oxobutanoic acid + H2O (R01213, EC 2.3.3.13). Catalysed by 2-isopropylmalate synthase: leuA (MTO69_02115).
2. alpha-Isopropylmalate <=> (2R,3S)-3-Isopropylmalate. alpha-Isopropylmalate <=> 2-Isopropylmaleate + H2O (R03968, EC 4.2.1.33). Catalysed by 3-isopropylmalate/(R)-2-methylmalate dehydratase large subunit: leuC (MTO69_02105); 3-isopropylmalate/(R)-2-methylmalate dehydratase small subunit: leuD (MTO69_02100). Then: (2R,3S)-3-Isopropylmalate <=> 2-Isopropylmaleate + H2O (R04001, EC 4.2.1.33). Catalysed by 3-isopropylmalate/(R)-2-methylmalate dehydratase large subunit: leuC; 3-isopropylmalate/(R)-2-methylmalate dehydratase small subunit: leuD.
3. (2R,3S)-3-Isopropylmalate => 4-Methyl-2-oxopentanoate. (2R,3S)-3-Isopropylmalate + NAD+ <=> (2S)-2-Isopropyl-3-oxosuccinate + NADH + H+ (R04426, EC 1.1.1.85). Catalysed by 3-isopropylmalate dehydrogenase: leuB (MTO69_02110). Then: 4-Methyl-2-oxopentanoate + CO2 <=> (2S)-2-Isopropyl-3-oxosuccinate (R01652). Non-enzymatic.

Reaction sequence 12:
1. D-Glucose 1-phosphate <=> dTDP-glucose. dTTP + D-Glucose 1-phosphate <=> Diphosphate + dTDP-glucose (R02328, EC 2.7.7.24). Catalysed by glucose-1-phosphate thymidylyltransferase: rfbA (MTO69_00700).
2. dTDP-glucose <=> dTDP-4-oxo-6-deoxy-D-glucose. dTDP-glucose <=> dTDP-4-oxo-6-deoxy-D-glucose + H2O (R06513, EC 4.2.1.46). Catalysed by dTDP-glucose 4,6-dehydratase: rfbB (MTO69_00695).
3. dTDP-4-oxo-6-deoxy-D-glucose <=> dTDP-4-dehydro-beta-L-rhamnose (R06514, EC 5.1.3.13). Catalysed by dTDP-4-dehydrorhamnose 3,5-epimerase: MTO69_00740.
4. dTDP-4-dehydro-beta-L-rhamnose <=> dTDP-L-rhamnose. dTDP-L-rhamnose + NADP+ <=> dTDP-4-dehydro-beta-L-rhamnose + NADPH + H+ (R02777, EC 1.1.1.133). Catalysed by dTDP-4-dehydrorhamnose reductase: MTO69_07545, MTO69_17490.

Reaction sequence 13:
1. L-Lysine <=> N6-Hydroxy-L-lysine. L-Lysine + Oxygen + NADPH + H+ <=> N6-Hydroxy-L-lysine + NADP+ + H2O (R00448, EC 1.14.13.59). Catalysed by lysine N6-hydroxylase: MTO69_17220.
2. N6-Hydroxy-L-lysine <=> N6-Acetyl-N6-hydroxy-L-lysine. Acetyl-CoA + N6-Hydroxy-L-lysine <=> CoA + N6-Acetyl-N6-hydroxy-L-lysine (R03168, EC 2.3.1.102). Catalysed by acetyl CoA:N6-hydroxylysine acetyl transferase: MTO69_17230.
3. N6-Acetyl-N6-hydroxy-L-lysine + Citrate <=> N2-Citryl-N6-acetyl-N6-hydroxy-L-lysine. Citrate + N6-Acetyl-N6-hydroxy-L-lysine + ATP <=> N2-Citryl-N6-acetyl-N6-hydroxy-L-lysine + AMP + Diphosphate (R10090, EC 6.3.2.38). Catalysed by N2-citryl-N6-acetyl-N6-hydroxylysine synthase: MTO69_17235.
4. N2-Citryl-N6-acetyl-N6-hydroxy-L-lysine <=> Aerobactin. N2-Citryl-N6-acetyl-N6-hydroxy-L-lysine + N6-Acetyl-N6-hydroxy-L-lysine + ATP <=> Aerobactin + AMP + Diphosphate (R10091, EC 6.3.2.39). Catalysed by aerobactin synthase: MTO69_17225.

Reaction sequence 14:
1. Chorismate <=> Prephenate (R01715, EC 5.4.99.5). Catalysed by chorismate mutase / prephenate dehydratase: pheA (MTO69_10900); chorismate mutase / prephenate dehydrogenase: tyrA (MTO69_10945).
2. Prephenate <=> Phenylpyruvate. Prephenate <=> Phenylpyruvate + H2O + CO2 (R01373, EC 4.2.1.51, 4.2.1.91). Catalysed by cyclohexadienyl dehydratase: MTO69_13505; chorismate mutase / prephenate dehydratase: pheA.
3. Phenylpyruvate <=> L-Phenylalanine. L-Phenylalanine + 2-Oxoglutarate <=> Phenylpyruvate + L-Glutamate (R00694, EC 2.6.1.1, 2.6.1.57, 2.6.1.9). Catalysed by aspartate aminotransferase: MTO69_13765; histidinol-phosphate aminotransferase: hisC; aromatic-amino-acid transaminase: MTO69_05590.

Reaction sequence 15:
1. L-Serine <=> O-Acetyl-L-serine. L-Serine + Acetyl-CoA <=> O-Acetyl-L-serine + CoA (R00586, EC 2.3.1.30). Catalysed by serine O-acetyltransferase: cysE (MTO69_12535).
2. O-Acetyl-L-serine + Hydrogen sulfide <=> L-Cysteine. O-Acetyl-L-serine + Hydrogen sulfide <=> L-Cysteine + Acetate (R00897, EC 2.5.1.47). Catalysed by cysteine synthase: cysK (MTO69_03495), MTO69_04845.

Reaction sequence 16:
1. D-Glyceraldehyde 3-phosphate + Pyruvate <=> 1-Deoxy-D-xylulose 5-phosphate. Pyruvate + D-Glyceraldehyde 3-phosphate <=> 1-Deoxy-D-xylulose 5-phosphate + CO2 (R05636, EC 2.2.1.7). Catalysed by 1-deoxy-D-xylulose-5-phosphate synthase: dxs (MTO69_09670).
2. 1-Deoxy-D-xylulose 5-phosphate <=> 2-C-Methyl-D-erythritol 4-phosphate. 2-C-Methyl-D-erythritol 4-phosphate + NADP+ <=> 1-Deoxy-D-xylulose 5-phosphate + NADPH + H+ (R05688, EC 1.1.1.267). Catalysed by 1-deoxy-D-xylulose-5-phosphate reductoisomerase: ispC (MTO69_03145).
3. 2-C-Methyl-D-erythritol 4-phosphate <=> 4-(Cytidine 5'-diphospho)-2-C-methyl-D-erythritol. 2-C-Methyl-D-erythritol 4-phosphate + CTP <=> 4-(Cytidine 5'-diphospho)-2-C-methyl-D-erythritol + Diphosphate (R05633, EC 2.7.7.60). Catalysed by 2-C-methyl-D-erythritol 4-phosphate cytidylyltransferase: ispD (MTO69_11550).

The pathway described above: Biosynthesis of secondary metabolites - Vibrio sinaloensis
KEGG pathway vsi01110
Class: Pathway map
